A KEGG organism pathway
Organism: Listeria monocytogenes M7 (serotype 4a) (Prokaryotes > Bacteria > Bacilli > Listeria)
Projected from a reference pathway through KEGG orthologs, so not all of it need apply to this organism.

[Reaction sequence 1]
Step 1: beta-D-Glucose 6-phosphate => D-Glucono-1,5-lactone 6-phosphate. beta-D-Glucose 6-phosphate + NADP+ <=> D-Glucono-1,5-lactone 6-phosphate + NADPH + H+ (R02736, EC 1.1.1.363, 1.1.1.49). Catalysed by glucose-6-phosphate 1-dehydrogenase: zwf (LMM7_2065). Alternatively: beta-D-Glucose 6-phosphate + NAD+ <=> D-Glucono-1,5-lactone 6-phosphate + NADH + H+ (R10907, EC 1.1.1.363). Catalysed by glucose-6-phosphate 1-dehydrogenase: zwf.
Step 2: D-Glucono-1,5-lactone 6-phosphate => 6-Phospho-D-gluconate. D-Glucono-1,5-lactone 6-phosphate + H2O <=> 6-Phospho-D-gluconate (R02035, EC 3.1.1.31). Catalysed by 6-phosphogluconolactonase: LMM7_0588.
Step 3: 6-Phospho-D-gluconate => D-Ribulose 5-phosphate. 6-Phospho-D-gluconate + NADP+ <=> D-Ribulose 5-phosphate + CO2 + NADPH + H+ (R01528, EC 1.1.1.44). Catalysed by 6-phosphogluconate dehydrogenase: gnd (LMM7_1462). Alternatively: 6-Phospho-D-gluconate + NAD+ <=> D-Ribulose 5-phosphate + CO2 + NADH + H+ (R10221, EC 1.1.1.343). Catalysed by 6-phosphogluconate dehydrogenase: gnd.
Step 4: D-Ribulose 5-phosphate <=> D-Xylulose 5-phosphate (R01529, EC 5.1.3.1). Catalysed by ribulose-phosphate 3-epimerase: rpe (LMM7_0521), rpe (LMM7_0527), rpe (LMM7_1911), rpe (LMM7_2771), alsE (LMM7_2773).
Step 5: From the product of step 3: D-Ribulose 5-phosphate <=> D-Ribose 5-phosphate. D-Ribose 5-phosphate <=> D-Ribulose 5-phosphate (R01056, EC 5.3.1.6). Catalysed by ribose 5-phosphate isomerase A: rpiA (LMM7_1012); ribose 5-phosphate isomerase B: rpiB (LMM7_0373), rpiB (LMM7_0520), rpiB (LMM7_2774), rpiB (LMM7_2784).
Step 6: D-Ribose 5-phosphate + D-Xylulose 5-phosphate <=> Sedoheptulose 7-phosphate + D-Glyceraldehyde 3-phosphate. Sedoheptulose 7-phosphate + D-Glyceraldehyde 3-phosphate <=> D-Ribose 5-phosphate + D-Xylulose 5-phosphate (R01641, EC 2.2.1.1). Catalysed by transketolase: tkt (LMM7_0370), tktA (LMM7_1390), tktA (LMM7_2772).
Step 7: Sedoheptulose 7-phosphate + D-Glyceraldehyde 3-phosphate <=> D-Erythrose 4-phosphate + D-Fructose 6-phosphate (R08575, EC 2.2.1.2). Catalysed by transaldolase: fsaB (LMM7_0371), fsaB (LMM7_2854).
Step 8: D-Erythrose 4-phosphate + D-Xylulose 5-phosphate <=> D-Fructose 6-phosphate + D-Glyceraldehyde 3-phosphate. D-Fructose 6-phosphate + D-Glyceraldehyde 3-phosphate <=> D-Erythrose 4-phosphate + D-Xylulose 5-phosphate (R01067, EC 2.2.1.1). Catalysed by transketolase: tkt, tktA.
Step 9: D-Fructose 6-phosphate <=> alpha-D-Glucose 6-phosphate. alpha-D-Glucose 6-phosphate <=> D-Fructose 6-phosphate (R13199, EC 5.3.1.9). Catalysed by glucose-6-phosphate isomerase: pgi (LMM7_2411).
Step 10: alpha-D-Glucose 6-phosphate <=> beta-D-Glucose 6-phosphate (R02739, EC 5.3.1.9). Catalysed by glucose-6-phosphate isomerase: pgi.

[Reaction sequence 2]
Step 1: alpha-D-Glucose => alpha-D-Glucose 6-phosphate. ATP + alpha-D-Glucose <=> ADP + alpha-D-Glucose 6-phosphate (R01786, EC 2.7.1.2). Catalysed by glucokinase: glk (LMM7_1424).
Step 2: alpha-D-Glucose 6-phosphate <=> D-Fructose 6-phosphate. Reaction R13199 (pgi), as in step 9 of reaction sequence 1.
Step 3: D-Fructose 6-phosphate => D-Fructose 1,6-bisphosphate. ATP + D-Fructose 6-phosphate <=> ADP + D-Fructose 1,6-bisphosphate (R00756, EC 2.7.1.11). Catalysed by 6-phosphofructokinase 1: pfkA (LMM7_1657).
Step 4: D-Fructose 1,6-bisphosphate <=> Glycerone phosphate + D-Glyceraldehyde 3-phosphate (R01068, EC 4.1.2.13). Catalysed by fructose-bisphosphate aldolase, class II: gatY (LMM7_0389), LMM7_2235, LMM7_2236.
Step 5: Glycerone phosphate <=> D-Glyceraldehyde 3-phosphate. D-Glyceraldehyde 3-phosphate <=> Glycerone phosphate (R01015, EC 5.3.1.1). Catalysed by triosephosphate isomerase (TIM): tpiA (LMM7_0374), tpiA (LMM7_2499).
Step 6: D-Glyceraldehyde 3-phosphate <=> 3-Phospho-D-glyceroyl phosphate. D-Glyceraldehyde 3-phosphate + Orthophosphate + NAD+ <=> 3-Phospho-D-glyceroyl phosphate + NADH + H+ (R01061, EC 1.2.1.12). Catalysed by glyceraldehyde 3-phosphate dehydrogenase (phosphorylating): gap (LMM7_2501).
Step 7: 3-Phospho-D-glyceroyl phosphate <=> 3-Phospho-D-glycerate. ATP + 3-Phospho-D-glycerate <=> ADP + 3-Phospho-D-glyceroyl phosphate (R01512, EC 2.7.2.3). Catalysed by phosphoglycerate kinase: pgk (LMM7_2500).
Step 8: 3-Phospho-D-glycerate <=> 2-Phospho-D-glycerate. 2-Phospho-D-glycerate <=> 3-Phospho-D-glycerate (R01518, EC 5.4.2.11, 5.4.2.12). Catalysed by 2,3-bisphosphoglycerate-dependent phosphoglycerate mutase: gpmA (LMM7_2307); 2,3-bisphosphoglycerate-independent phosphoglycerate mutase: gpmM (LMM7_2498).
Step 9: 2-Phospho-D-glycerate <=> Phosphoenolpyruvate. 2-Phospho-D-glycerate <=> Phosphoenolpyruvate + H2O (R00658, EC 4.2.1.11). Catalysed by enolase 1/2/3: LMM7_2497.
Step 10: Phosphoenolpyruvate => Pyruvate. ATP + Pyruvate <=> ADP + Phosphoenolpyruvate (R00200, EC 2.7.1.40). Catalysed by pyruvate kinase: pykA (LMM7_1656).

[Reaction sequence 3]
Step 1: Glycine + Lipoylprotein <=> [Protein]-S8-aminomethyldihydrolipoyllysine + CO2 (R03425, EC 1.4.4.2). Catalysed by glycine cleavage system P protein (glycine dehydrogenase) subunit 1: gcvP1 (LMM7_1434); glycine cleavage system P protein (glycine dehydrogenase) subunit 2: gcvP2 (LMM7_1435).
Step 2: [Protein]-S8-aminomethyldihydrolipoyllysine + Tetrahydrofolate <=> Dihydrolipoylprotein + 5,10-Methylenetetrahydrofolate + Ammonia (R04125, EC 2.1.2.10). Catalysed by glycine cleavage system T protein (aminomethyltransferase): gcvT (LMM7_1433).
Step 3: Dihydrolipoylprotein => Lipoylprotein. Dihydrolipoylprotein + NAD+ <=> Lipoylprotein + NADH + H+ (R03815, EC 1.8.1.4). Catalysed by dihydrolipoyl dehydrogenase: pdhD (LMM7_1085), lpd (LMM7_1456).
Step 4: From the substrate of step 2: Glycine + Tetrahydrofolate => Ammonia + 5,10-Methylenetetrahydrofolate. Glycine + Tetrahydrofolate + NAD+ <=> 5,10-Methylenetetrahydrofolate + Ammonia + CO2 + NADH + H+ (R01221, EC 1.4.1.27). Catalysed by glycine cleavage system P protein (glycine dehydrogenase) subunit 1: gcvP1; glycine cleavage system P protein (glycine dehydrogenase) subunit 2: gcvP2; dihydrolipoyl dehydrogenase: pdhD, lpd; glycine cleavage system T protein (aminomethyltransferase): gcvT; glycine cleavage system H protein: gcvH (LMM7_2465).

[Reaction sequence 4]
Step 1: Oxaloacetate + Acetyl-CoA <=> Citrate. Citrate + CoA <=> Acetyl-CoA + H2O + Oxaloacetate (R00351, EC 2.3.3.1, 2.3.3.5). Catalysed by citrate synthase: citZ (LMM7_1653).
Step 2: Citrate => Isocitrate. Citrate <=> cis-Aconitate + H2O (R01325, EC 4.2.1.3). Catalysed by aconitate hydratase: acnA (LMM7_1733). Then: Isocitrate <=> cis-Aconitate + H2O (R01900, EC 4.2.1.3). Catalysed by aconitate hydratase: acnA. Alternatively: Citrate <=> Isocitrate (R01324, EC 4.2.1.3). Catalysed by aconitate hydratase: acnA.
Step 3: Isocitrate => 2-Oxoglutarate. Isocitrate + NADP+ <=> Oxalosuccinate + NADPH + H+ (R01899, EC 1.1.1.42). Catalysed by isocitrate dehydrogenase: citC (LMM7_1652). Then: Oxalosuccinate <=> 2-Oxoglutarate + CO2 (R00268, EC 1.1.1.42). Catalysed by isocitrate dehydrogenase: citC. Alternatively: Isocitrate + NADP+ <=> 2-Oxoglutarate + CO2 + NADPH + H+ (R00267, EC 1.1.1.42). Catalysed by isocitrate dehydrogenase: citC.

[Reaction sequence 5]
Step 1: Pyruvate + Thiamin diphosphate => 2-(alpha-Hydroxyethyl)thiamine diphosphate. Pyruvate + Thiamin diphosphate <=> 2-(alpha-Hydroxyethyl)thiamine diphosphate + CO2 (R00014, EC 1.2.4.1). Catalysed by pyruvate dehydrogenase E1 component subunit alpha: pdhA (LMM7_1082); pyruvate dehydrogenase E1 component subunit beta: pdhB (LMM7_1083).
Step 2: 2-(alpha-Hydroxyethyl)thiamine diphosphate + Enzyme N6-(lipoyl)lysine <=> [Dihydrolipoyllysine-residue acetyltransferase] S-acetyldihydrolipoyllysine + Thiamin diphosphate (R03270, EC 1.2.4.1). Catalysed by pyruvate dehydrogenase E1 component subunit alpha: pdhA; pyruvate dehydrogenase E1 component subunit beta: pdhB.
Step 3: [Dihydrolipoyllysine-residue acetyltransferase] S-acetyldihydrolipoyllysine => Acetyl-CoA + Enzyme N6-(dihydrolipoyl)lysine. Acetyl-CoA + Enzyme N6-(dihydrolipoyl)lysine <=> CoA + [Dihydrolipoyllysine-residue acetyltransferase] S-acetyldihydrolipoyllysine (R02569, EC 2.3.1.12). Catalysed by pyruvate dehydrogenase E2 component (dihydrolipoyllysine-residue acetyltransferase): pdhC (LMM7_1084).
* Alternative to steps 1-3: Pyruvate => Acetyl-CoA. Pyruvate + CoA + NAD+ <=> Acetyl-CoA + CO2 + NADH + H+ (R00209, EC 1.2.1.104). Catalysed by pyruvate dehydrogenase E1 component subunit alpha: pdhA; pyruvate dehydrogenase E1 component subunit beta: pdhB; dihydrolipoyl dehydrogenase: pdhD, lpd; pyruvate dehydrogenase E2 component (dihydrolipoyllysine-residue acetyltransferase): pdhC. Alternatively: 2 Reduced ferredoxin + Acetyl-CoA + CO2 + 2 H+ <=> 2 Oxidized ferredoxin + Pyruvate + CoA (R01196, EC 1.2.7.1). Catalysed by pyruvate-ferredoxin/flavodoxin oxidoreductase: nifJ (LMM7_0858). Alternatively: Pyruvate + CoA + Oxidized flavodoxin <=> Acetyl-CoA + CO2 + Reduced flavodoxin (R10866, EC 1.2.8.1). Catalysed by pyruvate-ferredoxin/flavodoxin oxidoreductase: nifJ.
Step 4: Enzyme N6-(dihydrolipoyl)lysine => Enzyme N6-(lipoyl)lysine. Enzyme N6-(dihydrolipoyl)lysine + NAD+ <=> Enzyme N6-(lipoyl)lysine + NADH + H+ (R07618, EC 1.8.1.4). Catalysed by dihydrolipoyl dehydrogenase: pdhD, lpd.

[Reaction sequence 6]
Step 1: L-Serine => O-Acetyl-L-serine. L-Serine + Acetyl-CoA <=> O-Acetyl-L-serine + CoA (R00586, EC 2.3.1.30). Catalysed by serine O-acetyltransferase: cysE (LMM7_0261).
Step 2: O-Acetyl-L-serine + Hydrogen sulfide => L-Cysteine. O-Acetyl-L-serine + Hydrogen sulfide <=> L-Cysteine + Acetate (R00897, EC 2.5.1.47). Catalysed by cysteine synthase: cysK (LMM7_0244).

[Reaction sequence 7]
Step 1: Acetyl-CoA <=> Acetyl phosphate. Acetyl-CoA + Orthophosphate <=> CoA + Acetyl phosphate (R00230, EC 2.3.1.8). Catalysed by phosphate acetyltransferase: pta (LMM7_2204).
Step 2: Acetyl phosphate <=> Acetate. ATP + Acetate <=> ADP + Acetyl phosphate (R00315, EC 2.7.2.1). Catalysed by acetate kinase: ackA (LMM7_1174), ackA (LMM7_1668).

[Reaction sequence 8 (genes listed for only part of it)]
Step 1: 3-Phospho-D-glycerate => 3-Phosphonooxypyruvate. 3-Phospho-D-glycerate + NAD+ <=> 3-Phosphonooxypyruvate + NADH + H+ (R01513, EC 1.1.1.95). Catalysed by D-3-phosphoglycerate dehydrogenase / 2-oxoglutarate reductase: serA (LMM7_2945).
Step 2: 3-Phosphonooxypyruvate => O-Phospho-L-serine. O-Phospho-L-serine + 2-Oxoglutarate <=> 3-Phosphonooxypyruvate + L-Glutamate (R04173, EC 2.6.1.52). Catalysed by phosphoserine aminotransferase: serC (LMM7_2946).
Step 3: O-Phospho-L-serine => L-Serine. Reaction R00582. No gene is listed for this step.

[Further reactions]
* Acetyl-CoA => Malonyl-CoA. ATP + Acetyl-CoA + HCO3- <=> ADP + Orthophosphate + Malonyl-CoA (R00742, EC 6.4.1.2). Catalysed by acetyl-CoA carboxylase, biotin carboxylase subunit: accC (LMM7_1442); acetyl-CoA carboxylase carboxyl transferase subunit alpha: accA (LMM7_1659); acetyl-CoA carboxylase carboxyl transferase subunit beta: accD (LMM7_1660); acetyl-CoA carboxylase biotin carboxyl carrier protein: accB (LMM7_1441).
* Fumarate <=> (S)-Malate. (S)-Malate <=> Fumarate + H2O (R01082, EC 4.2.1.2). Catalysed by fumarate hydratase, class II: fumC (LMM7_2327).
* Acetoacetyl-CoA <=> Acetyl-CoA. 2 Acetyl-CoA <=> CoA + Acetoacetyl-CoA (R00238, EC 2.3.1.9). Catalysed by acetyl-CoA C-acetyltransferase: atoB (LMM7_1501).
* D-Erythrose 4-phosphate + Glycerone phosphate => Sedoheptulose 1,7-bisphosphate. Sedoheptulose 1,7-bisphosphate <=> Glycerone phosphate + D-Erythrose 4-phosphate (R01829, EC 4.1.2.13). Catalysed by fructose-bisphosphate aldolase, class II: gatY, LMM7_2235, LMM7_2236.
* Pyruvate => Phosphoenolpyruvate. ATP + Pyruvate + Orthophosphate <=> AMP + Phosphoenolpyruvate + Diphosphate (R00206, EC 2.7.9.1). Catalysed by pyruvate, orthophosphate dikinase: ppdK (LMM7_1961).
* Pyruvate => Oxaloacetate. ATP + Pyruvate + HCO3- <=> ADP + Orthophosphate + Oxaloacetate (R00344, EC 6.4.1.1). Catalysed by pyruvate carboxylase: pycA (LMM7_1099).
* Hydrogen peroxide => Oxygen. 2 Hydrogen peroxide <=> Oxygen + 2 H2O (R00009, EC 1.11.1.6). Catalysed by catalase: kat (LMM7_2905).
* Glycine => L-Serine. 5,10-Methylenetetrahydrofolate + Glycine + H2O <=> Tetrahydrofolate + L-Serine (R00945, EC 2.1.2.1). Catalysed by glycine hydroxymethyltransferase: glyA (LMM7_2582).
* (S)-Malate <=> Pyruvate. (S)-Malate + NAD+ <=> Pyruvate + CO2 + NADH + H+ (R00214, EC 1.1.1.38). Catalysed by malate dehydrogenase (oxaloacetate-decarboxylating): maeA (LMM7_2008).
* Acetate => Acetyl-CoA. ATP + Acetate + CoA <=> AMP + Diphosphate + Acetyl-CoA (R00235, EC 6.2.1.1). Catalysed by acetyl-CoA synthetase: acs (LMM7_2831).
* Formate + Tetrahydrofolate => 10-Formyltetrahydrofolate. Tetrahydrofolate + Formate + ATP <=> ADP + Orthophosphate + 10-Formyltetrahydrofolate (R00943, EC 6.3.4.3). Catalysed by formate--tetrahydrofolate ligase: fhs (LMM7_1970).
* 10-Formyltetrahydrofolate => 5,10-Methenyltetrahydrofolate. 5,10-Methenyltetrahydrofolate + H2O <=> 10-Formyltetrahydrofolate + H+ (R01655, EC 3.5.4.9). Catalysed by methylenetetrahydrofolate dehydrogenase (NADP+) / methenyltetrahydrofolate cyclohydrolase: folD (LMM7_1445).
* 5,10-Methenyltetrahydrofolate => 5,10-Methylenetetrahydrofolate. 5,10-Methylenetetrahydrofolate + NADP+ <=> 5,10-Methenyltetrahydrofolate + NADPH (R01220, EC 1.5.1.5). Catalysed by methylenetetrahydrofolate dehydrogenase (NADP+) / methenyltetrahydrofolate cyclohydrolase: folD.
* 3-Oxopropanoate => Acetyl-CoA. 3-Oxopropanoate + CoA + NAD+ <=> Acetyl-CoA + CO2 + NADH + H+ (R00705, EC 1.2.1.18, 1.2.1.27). Catalysed by malonate-semialdehyde dehydrogenase (acetylating) / methylmalonate-semialdehyde dehydrogenase: iolA (LMM7_0409).
* 3-Oxopropanoate => Acetyl-CoA. 3-Oxopropanoate + CoA + NADP+ <=> Acetyl-CoA + CO2 + NADPH + H+ (R00706, EC 1.2.1.18). Catalysed by malonate-semialdehyde dehydrogenase (acetylating) / methylmalonate-semialdehyde dehydrogenase: iolA.
* D-Ribose 5-phosphate <=> 5-Phospho-alpha-D-ribose 1-diphosphate. ATP + D-Ribose 5-phosphate <=> AMP + 5-Phospho-alpha-D-ribose 1-diphosphate (R01049, EC 2.7.6.1). Catalysed by ribose-phosphate pyrophosphokinase: prs (LMM7_0220), prs (LMM7_0531).
* (Z)-But-2-ene-1,2,3-tricarboxylate <=> (2S,3R)-3-Hydroxybutane-1,2,3-tricarboxylate. (2S,3R)-3-Hydroxybutane-1,2,3-tricarboxylate <=> (Z)-But-2-ene-1,2,3-tricarboxylate + H2O (R04425, EC 4.2.1.99). Catalysed by aconitate hydratase A / 2-methylisocitrate dehydratase: acnA.
* 2-Oxoglutarate => Succinyl-CoA. 2-Oxoglutarate + CoA + NAD+ <=> Succinyl-CoA + CO2 + NADH + H+ (R08549, EC 1.2.1.105). Catalysed by dihydrolipoyl dehydrogenase: pdhD, lpd.
* alpha-D-Glucose 6-phosphate <=> beta-D-Fructose 6-phosphate (R02740, EC 5.3.1.9). Catalysed by glucose-6-phosphate isomerase: pgi.
* L-Serine => Ammonia + Pyruvate. L-Serine <=> Pyruvate + Ammonia (R00220, EC 4.3.1.17, 4.3.1.19). Catalysed by L-serine dehydratase: tdcG (LMM7_1905), sdaB (LMM7_1906); threonine dehydratase: ilvA (LMM7_2079).
* Formate => CO2. Formate + NAD+ <=> H+ + CO2 + NADH (R00519, EC 1.17.1.9). Catalysed by formate dehydrogenase major subunit: fdhF (LMM7_2632).
* D-Gluconic acid => 6-Phospho-D-gluconate. ATP + D-Gluconic acid <=> ADP + 6-Phospho-D-gluconate (R01737, EC 2.7.1.12). Catalysed by gluconokinase: gntK (LMM7_2822).

The pathway described above: Carbon metabolism - Listeria monocytogenes M7 (serotype 4a)
KEGG pathway lmq01200
Class: Pathway map

[Modules complete in this genome]
* Cysteine biosynthesis, serine => cysteine (M00021)
* Citrate cycle, first carbon oxidation, oxaloacetate => 2-oxoglutarate (M00010)
* Glycolysis, core module involving three-carbon compounds (M00002)
* Pentose phosphate pathway (Pentose phosphate cycle) (M00004)
* PRPP biosynthesis, ribose-5P => PRPP (M00005)
* Pentose phosphate pathway, oxidative phase, glucose-6P => ribulose-5P (M00006)
* Glycolysis (Embden-Meyerhof pathway), glucose => pyruvate (M00001)
* Pentose phosphate pathway, non-oxidative phase, fructose-6P => ribose-5P (M00007)
* Glycine cleavage system (M00621)
* Phosphate acetyltransferase-acetate kinase pathway, acetyl-CoA => acetate (M00579)
* Pyruvate oxidation, pyruvate => acetyl-CoA (M00307)
